Folate biosynthesis - Staphylococcus aureus subsp. aureus SA957 (CA-MRSA)
KEGG pathway sauu00790
Organism: Staphylococcus aureus subsp. aureus SA957 (CA-MRSA) (Prokaryotes > Bacteria > Bacilli > Staphylococcus)
Genes are placed on KEGG's reference pathway by orthology. The organism may not use every step.
Class: Metabolism > Metabolism of cofactors and vitamins

Tetrahydrofolate biosynthesis, GTP => THF (module M00126, complete in this genome)
Step 1: GTP => Formamidopyrimidine nucleoside triphosphate. GTP + H2O <=> Formamidopyrimidine nucleoside triphosphate (R00428, EC 3.5.4.16). Catalysed by GTP cyclohydrolase IB: SA957_0522.
Step 2: Formamidopyrimidine nucleoside triphosphate => 2,5-Diaminopyrimidine nucleoside triphosphate. Formamidopyrimidine nucleoside triphosphate + H2O <=> 2,5-Diaminopyrimidine nucleoside triphosphate + Formate (R05046, EC 3.5.4.16). Catalysed by GTP cyclohydrolase IB: SA957_0522.
Step 3: 2,5-Diaminopyrimidine nucleoside triphosphate <=> 2,5-Diamino-6-(5'-triphosphoryl-3',4'-trihydroxy-2'-oxopentyl)-amino-4-oxopyrimidine (R05048, EC 3.5.4.16). Catalysed by GTP cyclohydrolase IB: SA957_0522.
Step 4: 2,5-Diamino-6-(5'-triphosphoryl-3',4'-trihydroxy-2'-oxopentyl)-amino-4-oxopyrimidine => 7,8-Dihydroneopterin 3'-triphosphate. 7,8-Dihydroneopterin 3'-triphosphate + H2O <=> 2,5-Diamino-6-(5'-triphosphoryl-3',4'-trihydroxy-2'-oxopentyl)-amino-4-oxopyrimidine (R04639, EC 3.5.4.16). Catalysed by GTP cyclohydrolase IB: SA957_0522.
Step 5: 7,8-Dihydroneopterin 3'-triphosphate => Dihydroneopterin phosphate. Reaction R04638. No gene is listed for this step.
Step 6: Dihydroneopterin phosphate => 7,8-Dihydroneopterin. Reaction R04621. No gene is listed for this step.
Alternative to steps 5-6: 7,8-Dihydroneopterin 3'-triphosphate => 7,8-Dihydroneopterin. 7,8-Dihydroneopterin 3'-triphosphate + 3 H2O <=> 7,8-Dihydroneopterin + 3 Orthophosphate (R04620, EC 3.1.3.1). Catalysed by alkaline phosphatase: phoB (SA957_2467).
Step 7: 7,8-Dihydroneopterin => 6-(Hydroxymethyl)-7,8-dihydropterin. 7,8-Dihydroneopterin <=> Glycolaldehyde + 6-(Hydroxymethyl)-7,8-dihydropterin (R03504, EC 4.1.2.25). Catalysed by 7,8-dihydroneopterin aldolase/epimerase/oxygenase: folB (SA957_0469).
Step 8: 6-(Hydroxymethyl)-7,8-dihydropterin => 6-Hydroxymethyl-7,8-dihydropterin diphosphate. ATP + 6-(Hydroxymethyl)-7,8-dihydropterin <=> AMP + 6-Hydroxymethyl-7,8-dihydropterin diphosphate (R03503, EC 2.7.6.3). Catalysed by 2-amino-4-hydroxy-6-hydroxymethyldihydropteridine diphosphokinase: folK (SA957_0470).
Step 9: From the product of step 7: 6-(Hydroxymethyl)-7,8-dihydropterin => Dihydropteroate. 6-(Hydroxymethyl)-7,8-dihydropterin + 4-Aminobenzoate <=> Dihydropteroate + H2O (R03066, EC 2.5.1.15). Catalysed by dihydropteroate synthase: folP (SA957_0468).
Step 10: From the product of step 8: 6-Hydroxymethyl-7,8-dihydropterin diphosphate => Dihydropteroate. 6-Hydroxymethyl-7,8-dihydropterin diphosphate + 4-Aminobenzoate <=> Diphosphate + Dihydropteroate (R03067, EC 2.5.1.15). Catalysed by dihydropteroate synthase: folP.
Step 11: Dihydropteroate => Dihydrofolate. ATP + Dihydropteroate + L-Glutamate <=> ADP + Orthophosphate + Dihydrofolate (R02237, EC 6.3.2.12, 6.3.2.17). Catalysed by dihydrofolate synthase / folylpolyglutamate synthase: folC (SA957_1607).
Step 12: Dihydrofolate <=> Tetrahydrofolate. Tetrahydrofolate + NAD+ <=> Dihydrofolate + NADH + H+ (R00936, EC 1.5.1.3). Catalysed by dihydrofolate reductase: dfrB (SA957_1316). Alternatively: Tetrahydrofolate + NADP+ <=> Dihydrofolate + NADPH + H+ (R00939, EC 1.5.1.3). Catalysed by dihydrofolate reductase: dfrB.

PreQ1 biosynthesis, GTP => 7-Aminomethyl-7-deazaguanine (module M00988, complete in this genome)
Step 1: GTP => Formamidopyrimidine nucleoside triphosphate. Reaction R00428 (SA957_0522), as in step 1 of module M00126.
Step 2: Formamidopyrimidine nucleoside triphosphate => 2,5-Diaminopyrimidine nucleoside triphosphate. Reaction R05046 (SA957_0522), as in step 2 of module M00126.
Step 3: 2,5-Diaminopyrimidine nucleoside triphosphate => 2,5-Diamino-6-(5'-triphosphoryl-3',4'-trihydroxy-2'-oxopentyl)-amino-4-oxopyrimidine. Reaction R05048 (SA957_0522), as in step 3 of module M00126.
Step 4: 2,5-Diamino-6-(5'-triphosphoryl-3',4'-trihydroxy-2'-oxopentyl)-amino-4-oxopyrimidine => 7,8-Dihydroneopterin 3'-triphosphate. Reaction R04639 (SA957_0522), as in step 4 of module M00126.
Step 5: 7,8-Dihydroneopterin 3'-triphosphate => 6-Carboxy-5,6,7,8-tetrahydropterin. 7,8-Dihydroneopterin 3'-triphosphate + H2O <=> 6-Carboxy-5,6,7,8-tetrahydropterin + Acetaldehyde + Triphosphate (R09959, EC 4.1.2.50). Catalysed by 6-pyruvoyltetrahydropterin/6-carboxytetrahydropterin synthase: SA957_0666.
Step 6: 6-Carboxy-5,6,7,8-tetrahydropterin => 7-Carboxy-7-carbaguanine. 6-Carboxy-5,6,7,8-tetrahydropterin <=> 7-Carboxy-7-carbaguanine + Ammonia (R10002, EC 4.3.99.3). Catalysed by 7-carboxy-7-deazaguanine synthase: SA957_0665.
Step 7: 7-Carboxy-7-carbaguanine => 7-Cyano-7-carbaguanine. 2 ATP + Ammonia + 7-Carboxy-7-carbaguanine <=> 2 AMP + 2 Diphosphate + 7-Cyano-7-carbaguanine (R09978, EC 6.3.4.20). Catalysed by 7-cyano-7-deazaguanine synthase: SA957_0667.
Step 8: 7-Cyano-7-carbaguanine => 7-Aminomethyl-7-carbaguanine. 7-Aminomethyl-7-carbaguanine + 2 NADP+ <=> 7-Cyano-7-carbaguanine + 2 NADPH + 2 H+ (R07605, EC 1.7.1.13). Catalysed by 7-cyano-7-deazaguanine reductase: queF (SA957_0683).

Molybdenum cofactor biosynthesis, GTP => molybdenum cofactor (module M00880, complete in this genome)
Step 1: GTP => (8S)-3',8-Cyclo-7,8-dihydroguanosine 5'-triphosphate. GTP + S-Adenosyl-L-methionine + Reduced acceptor <=> (8S)-3',8-Cyclo-7,8-dihydroguanosine 5'-triphosphate + 5'-Deoxyadenosine + L-Methionine + Acceptor (R09394, EC 4.1.99.22). Catalysed by GTP 3',8-cyclase: moaA (SA957_2098).
Step 2: (8S)-3',8-Cyclo-7,8-dihydroguanosine 5'-triphosphate => Precursor Z. (8S)-3',8-Cyclo-7,8-dihydroguanosine 5'-triphosphate + H2O <=> Precursor Z + Diphosphate (R11372, EC 4.6.1.17). Catalysed by cyclic pyranopterin monophosphate synthase: moaC (SA957_2104).
Step 3: Precursor Z => Molybdopterin. Precursor Z + 2 Thiocarboxy-[sulfur-carrier protein] <=> Molybdopterin + 2 Sulfur-carrier protein (R09395, EC 2.8.1.12). Catalysed by molybdopterin synthase catalytic subunit: moaE (SA957_2101).
Step 4: Molybdopterin => Adenylated molybdopterin. ATP + Molybdopterin <=> Diphosphate + Adenylated molybdopterin (R09726, EC 2.7.7.75). Catalysed by molybdopterin adenylyltransferase: moaB (SA957_2105).
Step 5: Adenylated molybdopterin => Molybdoenzyme molybdenum cofactor. Adenylated molybdopterin + Molybdate <=> Molybdoenzyme molybdenum cofactor + AMP + H2O (R09735, EC 2.10.1.1). Catalysed by molybdopterin molybdotransferase: moeA (SA957_2103).

Further reactions
GTP => 2,5-Diamino-6-(5-phospho-D-ribosylamino)pyrimidin-4(3H)-one. GTP + 4 H2O <=> Formate + 2,5-Diamino-6-(5-phospho-D-ribosylamino)pyrimidin-4(3H)-one + 2 Orthophosphate (R00425, EC 3.5.4.25). Catalysed by 3,4-dihydroxy 2-butanone 4-phosphate synthase / GTP cyclohydrolase II: ribA (SA957_1712).
7,8-Dihydroneopterin 3'-triphosphate => 6-Pyruvoyltetrahydropterin. 7,8-Dihydroneopterin 3'-triphosphate <=> 6-Pyruvoyltetrahydropterin + Triphosphate (R04286, EC 4.2.3.12). Catalysed by 6-pyruvoyltetrahydropterin/6-carboxytetrahydropterin synthase: SA957_0666.
7,8-Dihydroneopterin => 7,8-Dihydroxanthopterin. 7,8-Dihydroneopterin + Oxygen <=> 7,8-Dihydroxanthopterin + Formate + Glycolaldehyde (R11037, EC 1.13.11.81). Catalysed by 7,8-dihydroneopterin aldolase/epimerase/oxygenase: folB.
7,8-Dihydroneopterin <=> 7,8-Dihydromonapterin (R11073, EC 5.1.99.8). Catalysed by 7,8-dihydroneopterin aldolase/epimerase/oxygenase: folB.
Dihydrofolate <=> Folate. Dihydrofolate + NAD+ <=> Folate + NADH + H+ (R02235, EC 1.5.1.3). Catalysed by dihydrofolate reductase: dfrB.
Folate => Tetrahydrofolate. Tetrahydrofolate + 2 NAD+ <=> Folate + 2 NADH + 2 H+ (R00937, EC 1.5.1.3). Catalysed by dihydrofolate reductase: dfrB.
Tetrahydrofolate <=> THF-L-glutamate. ATP + Tetrahydrofolate + L-Glutamate <=> ADP + Orthophosphate + THF-L-glutamate (R00942, EC 6.3.2.17). Catalysed by dihydrofolate synthase / folylpolyglutamate synthase: folC.
Folate => Tetrahydrofolate. Tetrahydrofolate + 2 NADP+ <=> Folate + 2 NADPH + 2 H+ (R00940, EC 1.5.1.3). Catalysed by dihydrofolate reductase: dfrB.
Dihydrofolate <=> Folate. Dihydrofolate + NADP+ <=> Folate + NADPH + H+ (R02236, EC 1.5.1.3). Catalysed by dihydrofolate reductase: dfrB.
7,8-Dihydrobiopterin => Tetrahydrobiopterin. Tetrahydrobiopterin + NADP+ <=> 7,8-Dihydrobiopterin + NADPH + H+ (R11765, EC 1.5.1.3). Catalysed by dihydrofolate reductase: dfrB.
Molybdoenzyme molybdenum cofactor => Guanylyl molybdenum cofactor. Molybdoenzyme molybdenum cofactor + GTP <=> Guanylyl molybdenum cofactor + Diphosphate (R11581, EC 2.7.7.77). Catalysed by molybdenum cofactor guanylyltransferase: mobA (SA957_2099).
Chorismate => 4-Amino-4-deoxychorismate. Chorismate + L-Glutamine <=> 4-Amino-4-deoxychorismate + L-Glutamate (R01716, EC 2.6.1.85). Catalysed by para-aminobenzoate synthetase component II: SA957_0668; para-aminobenzoate synthetase component I: SA957_0669.
4-Amino-4-deoxychorismate => 4-Aminobenzoate. 4-Amino-4-deoxychorismate <=> 4-Aminobenzoate + Pyruvate (R05553, EC 4.1.3.38). Catalysed by 4-amino-4-deoxychorismate lyase: SA957_0670.
THF-polyglutamate <=> THF-polyglutamate. ATP + THF-polyglutamate(n) + L-Glutamate <=> ADP + Orthophosphate + THF-polyglutamate(n+1) (R04241, EC 6.3.2.17). Catalysed by dihydrofolate synthase / folylpolyglutamate synthase: folC.

Modules complete in this genome
Tetrahydrofolate biosynthesis, GTP => THF (M00126)
Molybdenum cofactor biosynthesis, GTP => molybdenum cofactor (M00880)
PreQ1 biosynthesis, GTP => 7-Aminomethyl-7-deazaguanine (M00988)
